Cardiolipin Biosynthesis CL(20:5(5Z,8Z,11Z,14Z,17Z)/20:5(5Z,8Z,11Z,14Z,17Z)/20:2(11Z,14Z)/18:2(9Z,12Z)) (SMP0252170)

Organism: Homo sapiens
Category: Metabolite Pathway / Metabolic

Description:
Cardiolipin (CL) is an important component of the inner mitochondrial membrane where it constitutes about 20% of the total lipid composition. It is essential for the optimal function of numerous enzymes that are involved in mitochondrial energy metabolism (Wikipedia). Cardiolipin biosynthesis occurs mainly in the mitochondria, but there also exists an alternative synthesis route for CDP-diacylglycerol that takes place in the endoplasmic reticulum. This second route may supplement this pathway. All membrane-localized enzymes are coloured dark green in the image. First, dihydroxyacetone phosphate (or glycerone phosphate) from glycolysis is used by the cytosolic enzyme glycerol-3-phosphate dehydrogenase [NAD(+)] to synthesize sn-glycerol 3-phosphate. Second, the mitochondrial outer membrane enzyme glycerol-3-phosphate acyltransferase esterifies an acyl-group to the sn-1 position of sn-glycerol 3-phosphate to form 1-acyl-sn-glycerol 3-phosphate (lysophosphatidic acid or LPA). Third, the enzyme 1-acyl-sn-glycerol-3-phosphate acyltransferase converts LPA into phosphatidic acid (PA or 1,2-diacyl-sn-glycerol 3-phosphate) by esterifying an acyl-group to the sn-2 position of the glycerol backbone. PA is then transferred to the inner mitochondrial membrane to continue cardiolipin synthesis. Fourth, magnesium-dependent phosphatidate cytidylyltransferase catalyzes the conversion of PA into CDP-diacylglycerol. Fifth, CDP-diacylglycerol--glycerol-3-phosphate 3-phosphatidyltransferase synthesizes phosphatidylglycerophosphate (PGP). Sixth, phosphatidylglycerophosphatase and protein-tyrosine phosphatase dephosphorylates PGP to form phosphatidylglycerol (PG). Last, cardiolipin synthase catalyzes the synthesis of cardiolipin by transferring a phosphatidyl group from a second CDP-diacylglycerol to PG. It requires a divalent metal cation cofactor.

Reactions among these elements:
1. Dihydroxyacetone phosphate + NADH => Glycerol 3-phosphate + NAD; enzyme: Glycerol-3-phosphate dehydrogenase [NAD(+)], cytoplasmic (GPD1)
2. CDP-DG(20:5(5Z,8Z,11Z,14Z,17Z)/20:5(5Z,8Z,11Z,14Z,17Z)) + Glycerol 3-phosphate => PGP(20:5(5Z,8Z,11Z,14Z,17Z)/20:5(5Z,8Z,11Z,14Z,17Z)) + Cytidine monophosphate; enzyme: CDP-diacylglycerol--glycerol-3-phosphate 3-phosphatidyltransferase, mitochondrial
3. Eicosapentaenoyl-CoA + Glycerol 3-phosphate => Coenzyme A + LysoPA(20:5(5Z,8Z,11Z,14Z,17Z)/0:0); enzyme: Glycerol-3-phosphate acyltransferase (GPAM)
4. LysoPA(20:5(5Z,8Z,11Z,14Z,17Z)/0:0) + Eicosapentaenoyl-CoA => Coenzyme A + PA(20:5(5Z,8Z,11Z,14Z,17Z)/20:5(5Z,8Z,11Z,14Z,17Z)); enzyme: 1-Acyl-sn-glycerol-3-phosphate acyltransferase epsilon

Proteins:
Glycerol-3-phosphate dehydrogenase [NAD(+)], cytoplasmic (GPD1, P21695); 1-Acyl-sn-glycerol-3-phosphate acyltransferase epsilon (AGPAT5, Q9NUQ2); Phosphatidate cytidylyltransferase 2 (CDS2, O95674); CDP-diacylglycerol--glycerol-3-phosphate 3-phosphatidyltransferase, mitochondrial (PGS1, Q32NB8); Phosphatidylglycerophosphatase and protein-tyrosine phosphatase 1 (PTPMT1, Q8WUK0); Cardiolipin synthase (CRLS1, Q9UJA2); Glycerol-3-phosphate acyltransferase

Genes in the diagram:
GPAM

Metabolites:
CDP-DG(20:2(11Z,14Z)/18:2(9Z,12Z)); CDP-DG(20:5(5Z,8Z,11Z,14Z,17Z)/20:5(5Z,8Z,11Z,14Z,17Z)); Coenzyme A; Cytidine monophosphate; Cytidine triphosphate; Dihydroxyacetone phosphate; Eicosapentaenoyl-CoA; Glycerol 3-phosphate; Hydrogen Ion; LysoPA(20:5(5Z,8Z,11Z,14Z,17Z)/0:0); NAD; NADH; PA(20:5(5Z,8Z,11Z,14Z,17Z)/20:5(5Z,8Z,11Z,14Z,17Z)); PG(16:0/16:0); PGP(20:5(5Z,8Z,11Z,14Z,17Z)/20:5(5Z,8Z,11Z,14Z,17Z)); Phosphate; Pyrophosphate; Water

References:
PMID 16678169, PMID 21173190, PMID 22409430, PMID 16460752, PMID 24549054, PMID 7772607, PMID 14702039, PMID 17974005